Path2Models BMID000000141203: beta-Alanine metabolism
Organism: Haemophilus somnus (strain 2336)
2 reactions and 2 genes.
The model assigns no subsystems; reactions are grouped by the KEGG pathway of their KEGG reaction, so a group may be only a fragment of its pathway. Arrows are two-way because the pipeline did not curate directions.

- CoA + 3-oxopropanoate + NAD(+) <-> NADH(2-) + CO(2) + acetyl-CoA(4-) in the intracellular. 3-Oxopropanoate:NAD+ oxidoreductase (decarboxylating, CoA-acetylating) (EC 1.2.1.-, 1.2.1.18, 1.2.1.27), encoded by HSM_RS02175 [HSM_0427] or MetaCyc_GHWT_437_MONOMER.
- CO(2) + acetyl-CoA(4-) + NADPH <-> CoA + 3-oxopropanoate + NADP(+) in the intracellular. 3-Oxopropanoate:NADP+ oxidoreductase (decarboxylating, CoA-acetylating) (EC 1.2.1.-, 1.2.1.18), encoded by HSM_RS02175 [HSM_0427].

Genes: HSM_RS02175, MetaCyc_GHWT_437_MONOMER